UMP biosynthesis III in Lancefieldella rimae ATCC 49626
Subsystem of Generated by homology with MetaCyc database (JunGeng/Microbiota-D3), a genome-scale metabolic model of Lancefieldella rimae ATCC 49626. It holds 5 reactions and 6 genes.

reaction | equation | compartment | EC | gene rule | PMID
DIHYDROOROT-RXN: dihydroorotase;dihydrooratase | (S)-dihydroorotate + H2O ⇌ N-carbamoyl-L-aspartate + H+ | system | 3.5.2.3 | ATORI0001_RS01320 [WP_003148145.1] | -
ASPCARBTRANS-RXN: aspartate carbamoyltransferase;aspartate transcarbamylase | carbamoyl phosphate + L-aspartate ⇌ N-carbamoyl-L-aspartate + H+ + phosphate | system | 2.1.3.2 | ATORI0001_RS01325 [WP_003148139.1] | -
OROTPDECARB-RXN: orotidine-5'-phosphate decarboxylase;orotidine 5'-phosphate decarboxylase | orotidine 5'-phosphate + H+ → CO2 + UMP | system | 4.1.1.23 | pyrF [WP_003148759.1] | -
OROTATE-REDUCTASE-NADH-RXN: dihydroorotate dehydrogenase | (S)-dihydroorotate + NAD+ → NADH + orotate + H+ | system | 1.3.1.14 | ATORI0001_RS01315 [WP_003148229.1] or ATORI0001_RS01310 [WP_003148646.1] | -
OROPRIBTRANS-RXN: orotate phosphoribosyltransferase | orotidine 5'-phosphate + diphosphate ⇌ orotate + 5-phospho-alpha-D-ribose 1-diphosphate | system | 2.4.2.10 | pyrE [WP_003150601.1] | -

Genes: ATORI0001_RS01320, ATORI0001_RS01325, pyrF, ATORI0001_RS01315, ATORI0001_RS01310, pyrE